Nicotinate and nicotinamide metabolism in Gardnerella vaginalis
Subsystem of 2702.150 (emmamglass/Gardnerella_Pangenome), a genome-scale metabolic model of Gardnerella vaginalis. It holds 10 reactions and 12 genes.
The model file names no subsystems; reactions are grouped by the subsystem or pathway that their identifiers have in BiGG, VMH, KEGG or MetaCyc, so a group may be only a fragment of its pathway.
The model names genes by KEGG entries, such as gva:HMPREF0424_0680. These are probably homologs, not this organism's own genes.

1. Rxnbwi-19.X (rxn38696_c), EC 2.7.1.23
   ATP + NAD <=> NADP + ADP + H+  (cytosol)
   Genes: gva:HMPREF0424_0680

2. Atp:Nicotinamide-Nucleotide Adenylyltransferase, Nucleus (rxn35311_c), EC 2.7.7.1, 2.7.7.18
   Nicotinamide ribonucleotide + ATP <=> NAD + PPi  (cytosol)
   Genes: gva:HMPREF0424_1016 or mul:MUL_3692

3. Nicotinamide ribonucleotide phosphohydrolase (rxn30860_c), EC 3.1.3.5
   H2O + Nicotinamide ribonucleotide <=> N-Ribosylnicotinamide + Phosphate  (cytosol)
   Genes: bana:BARAN1_0251

4. N-ribosylnicotinamide ribohydrolase (rxn15165_c), EC 3.2.2.-, 3.2.2.1
   H2O + N-Ribosylnicotinamide => H+ + Nicotinamide + beta-D-Ribofuranose  (cytosol)
   Genes: gva:HMPREF0424_0319 or gva:HMPREF0424_0577

5. Nicotinamidase (rxn38280_c), EC 3.5.1.19, 3.5.1.4
   Nicotinamide + H2O <=> Niacin + NH3  (cytosol)
   Genes: tep:TepRe1_1603 or tch:CHITON_0757

6. Nicotinate Phosphoribosyltransferase (rxn31946_c), EC 2.4.2.11
   PPi + Nicotinate ribonucleotide <=> PRPP + Niacin  (cytosol)
   Genes: gva:HMPREF0424_0330 or aaxa:NCTC10138_01451

7. Nicotinamide-D-ribonucleotide amidohydrolase (rxn01669_c), EC 3.5.1.42
   H2O + Nicotinamide ribonucleotide <=> NH3 + Nicotinate ribonucleotide  (cytosol)
   Genes: gva:HMPREF0424_1022

8. Atp:Nicotinamide-Nucleotide Adenylyltransferase, Nucleus (rxn35310_c), EC 2.7.7.1, 2.7.7.18
   Nicotinate ribonucleotide + ATP => Deamido-NAD + PPi  (cytosol)
   Genes: gva:HMPREF0424_1016 or mul:MUL_3692

9. Nad(+) Synthase (Glutamine-Hydrolysing) (rxn33083_c), EC 6.3.5.1
   H2O + ATP + L-Glutamine + Deamido-NAD => NAD + PPi + AMP + L-Glutamate + 2 H+  (cytosol)
   Genes: gva:HMPREF0424_0887

10. Nicotinate D-ribonucleotide phosphohydrolase (rxn02400_c), EC 3.1.3.5
   H2O + Nicotinate ribonucleotide => Nicotinate D-ribonucleoside + Phosphate  (cytosol)
   Genes: bana:BARAN1_0251